A KEGG organism pathway
Organism: Streptomyces malaysiensis subsp. malaysiensis DSM 4137 (Prokaryotes > Bacteria > Actinomycetota > Streptomyces)
Genes are placed on KEGG's reference pathway by orthology. The organism may not use every step.

## Reactions
  L-Tryptophan => L-Formylkynurenine. L-Tryptophan + Oxygen <=> L-Formylkynurenine (R00678, EC 1.13.11.11). Catalysed by tryptophan 2,3-dioxygenase: SMALA_4103, SMALA_6631.
  3-Hydroxy-L-kynurenine => 3-Hydroxyanthranilate. 3-Hydroxy-L-kynurenine + H2O <=> 3-Hydroxyanthranilate + L-Alanine (R02668, EC 3.7.1.3). Catalysed by kynureninase: SMALA_4104.
  5-Hydroxy-L-tryptophan => Serotonin. 5-Hydroxy-L-tryptophan <=> Serotonin + CO2 (R02701, EC 4.1.1.28). Catalysed by aromatic-L-amino-acid/L-tryptophan decarboxylase: SMALA_8139.
  L-Tryptophan => Tryptamine. L-Tryptophan <=> Tryptamine + CO2 (R00685, EC 4.1.1.105, 4.1.1.28). Catalysed by aromatic-L-amino-acid/L-tryptophan decarboxylase: SMALA_8139.
  L-Tryptophan => Indole. L-Tryptophan + H2O <=> Indole + Pyruvate + Ammonia (R00673, EC 4.1.99.1). Catalysed by tryptophanase: SMALA_3214.
  2-Aminophenol => 2-Aminophenoxazin-3-one. 4 2-Aminophenol + 3 Oxygen <=> 2 2-Aminophenoxazin-3-one + 6 H2O (R00074, EC 1.10.3.4). Catalysed by o-aminophenol oxidase: SMALA_8206.
  3-Hydroxyanthranilate => Cinnavalininate. 2 3-Hydroxyanthranilate + 4 Oxygen <=> Cinnavalininate + 2 Superoxide + 2 Hydrogen peroxide + 2 H+ (R02670, EC 1.11.1.21, 1.11.1.6). Catalysed by catalase: SMALA_5161, SMALA_6127, SMALA_7130; catalase-peroxidase: SMALA_6757.
  Indole-3-acetaldehyde => Indole-3-acetate. Indole-3-acetaldehyde + NAD+ + H2O <=> Indole-3-acetate + NADH + H+ (R02678, EC 1.2.1.3). Catalysed by aldehyde dehydrogenase (NAD+): SMALA_3246, SMALA_3599, SMALA_2264, SMALA_7883.
  (Indol-3-yl)acetamide => Indole-3-acetate. (Indol-3-yl)acetamide + H2O <=> Indole-3-acetate + Ammonia (R03096, EC 3.5.1.4). Catalysed by amidase: SMALA_3747, SMALA_1104, SMALA_3290, SMALA_8245, SMALA_7865, SMALA_4970.
  3-Indoleacetonitrile => Indole-3-acetate. 3-Indoleacetonitrile + 2 H2O <=> Indole-3-acetate + Ammonia (R03093, EC 3.5.5.1). Catalysed by nitrilase: SMALA_8274.
  L-Formylkynurenine => Formylanthranilate. L-Formylkynurenine + H2O <=> Formylanthranilate + L-Alanine (R03936, EC 3.7.1.3). Catalysed by kynureninase: SMALA_4104.
  L-Kynurenine => Anthranilate. L-Kynurenine + H2O <=> Anthranilate + L-Alanine (R00987, EC 3.7.1.3). Catalysed by kynureninase: SMALA_4104.
  3-Hydroxykynurenamine => 4,8-Dihydroxyquinoline. 3-Hydroxykynurenamine + Oxygen <=> 4,8-Dihydroxyquinoline + Ammonia + Hydrogen peroxide (R04907, EC 1.4.3.4). Catalysed by monoamine oxidase: SMALA_0957.
  2-Oxoadipate => Glutaryl-CoA. 2-Oxoadipate + CoA + NAD+ <=> Glutaryl-CoA + CO2 + NADH + H+ (R01933, EC 1.2.1.-). Catalysed by dihydrolipoyl dehydrogenase: SMALA_2103, SMALA_7386; 2-oxoglutarate dehydrogenase E2 component (dihydrolipoamide succinyltransferase): SMALA_0076.
  Glutaryl-CoA => Crotonoyl-CoA. Glutaryl-CoA + Electron-transferring flavoprotein <=> Crotonoyl-CoA + Reduced electron-transferring flavoprotein + CO2 (R02488, EC 1.3.8.6). Catalysed by glutaryl-CoA dehydrogenase: SMALA_1694.
  Crotonoyl-CoA => (S)-3-Hydroxybutanoyl-CoA. (S)-3-Hydroxybutanoyl-CoA <=> Crotonoyl-CoA + H2O (R03026, EC 4.2.1.17). Catalysed by enoyl-CoA hydratase: SMALA_5424; 3-hydroxyacyl-CoA dehydrogenase / enoyl-CoA hydratase / 3-hydroxybutyryl-CoA epimerase: SMALA_6310.
  (S)-3-Hydroxybutanoyl-CoA => Acetoacetyl-CoA. (S)-3-Hydroxybutanoyl-CoA + NAD+ <=> Acetoacetyl-CoA + NADH + H+ (R01975, EC 1.1.1.35). Catalysed by 3-hydroxyacyl-CoA dehydrogenase / enoyl-CoA hydratase / 3-hydroxybutyryl-CoA epimerase: SMALA_6310.
  Acetoacetyl-CoA => Acetyl-CoA. 2 Acetyl-CoA <=> CoA + Acetoacetyl-CoA (R00238, EC 2.3.1.9). Catalysed by acetyl-CoA C-acetyltransferase: SMALA_5345, SMALA_0719, SMALA_3193, SMALA_2274, SMALA_6309, SMALA_7151.
  5-Hydroxykynurenine => 5-Hydroxykynurenamine. 5-Hydroxykynurenamine + CO2 <=> 5-Hydroxykynurenine (R04909, EC 4.1.1.28). Catalysed by aromatic-L-amino-acid/L-tryptophan decarboxylase: SMALA_8139.
  5-Hydroxykynurenamine => 4,6-Dihydroxyquinoline. 5-Hydroxykynurenamine + H2O + Oxygen <=> 4,6-Dihydroxyquinoline + Ammonia + Hydrogen peroxide + H2O (R04908, EC 1.4.3.4). Catalysed by monoamine oxidase: SMALA_0957.
  Serotonin => 5-Hydroxyindoleacetaldehyde. Serotonin + H2O + Oxygen <=> 5-Hydroxyindoleacetaldehyde + Ammonia + Hydrogen peroxide (R02908, EC 1.4.3.4). Catalysed by monoamine oxidase: SMALA_0957.
  5-Hydroxyindoleacetaldehyde => 5-Hydroxyindoleacetate. 5-Hydroxyindoleacetaldehyde + NAD+ + H2O <=> 5-Hydroxyindoleacetate + H+ + NADH (R04903, EC 1.2.1.3). Catalysed by aldehyde dehydrogenase (NAD+): SMALA_3246, SMALA_3599, SMALA_2264, SMALA_7883.
  Tryptamine => Indole-3-acetaldehyde. Tryptamine + H2O + Oxygen <=> Indole-3-acetaldehyde + Ammonia + Hydrogen peroxide (R02173, EC 1.4.3.4). Catalysed by monoamine oxidase: SMALA_0957.

Name of this pathway: Tryptophan metabolism - Streptomyces malaysiensis subsp. malaysiensis DSM 4137
KEGG pathway smal00380
Class: Metabolism > Amino acid metabolism
